One subsystem of Eubacterium_hallii_DSM_3353_SEED_model (Waschina/gapseqEval), a genome-scale metabolic model of Anaerobutyricum hallii DSM 3353: 4 reactions and 7 genes.
The model file names no subsystems; reactions are grouped by the subsystem or pathway that their identifiers have in BiGG, VMH, KEGG or MetaCyc, so a group may be only a fragment of its pathway.

1. L cysteinylglycine dipeptidase, EC 3.4.11.1, 3.4.11.2, 3.4.11.23
   H2O + Cys-Gly <-> Glycine + L-Cysteine  (cytosol_0)
   Genes: (fig|411469.11.peg.2633 or fig|411469.11.peg.419) or fig|411469.11.peg.3055

2. L-Glutamate:L-cysteine gamma-ligase (ADP-forming), EC 6.3.2.2
   ATP + L-Glutamate + L-Cysteine -> ADP + Phosphate + H+ + gamma-Glutamylcysteine  (cytosol_0)
   Genes: fig|411469.11.peg.1404

3. glutathione gamma glutamylaminopeptidase, EC 2.3.2.2, 3.4.19.13
   L-Glutamate + Cys-Gly -> GSH + H2O  (cytosol_0)
   Genes: unknown gene

4. Thiosulfate:thiol sulfurtransferase, EC 2.8.1.3
   2 GSH + H2S2O3 <-> H+ + Sulfite + Oxidized glutathione + H2S  (cytosol_0)
   Genes: fig|411469.11.peg.2441 or fig|411469.11.peg.2398 or fig|411469.11.peg.2984

Subsystem: Glutathione metabolism